One subsystem of CL_bin_8_pep (JianfengLiu1/Biohydrogen_GEMs_iMeta), a genome-scale metabolic model of an organism or community that the file does not name: 5 reactions and 6 genes.
The model file names no subsystems; reactions are grouped by the subsystem or pathway that their identifiers have in BiGG, VMH, KEGG or MetaCyc, so a group may be only a fragment of its pathway.

1. Calcium transport via ABC system, EC 3.6.3.8
   ATP [cytosol] + Calcium [extracellular space] + H2O [cytosol] -> ADP [cytosol] + Calcium [cytosol] + H+ [cytosol] + Phosphate [cytosol]
   Genes: CL_bin_8_GM000837 or CL_bin_8_GM001611
   Rhea 18105, 18106; MetaNetX MNXR96434

2. Hydrogenase (ubiquinone-8: 2 protons) (periplasm)
   Hydrogen [cytosol] + 2 H+ [cytosol] + Ubiquinone-8 [cytosol] -> 2 H+ [periplasm] + Ubiquinol-8 [cytosol]
   Genes: (CL_bin_8_GM000884 and CL_bin_8_GM000886) or (CL_bin_8_GM000884 and CL_bin_8_GM000886 and CL_bin_8_GM000887)
   Rhea 29059, 29060; MetaNetX MNXR100753

3. NADPH Quinone Reductase (Menaquinone-8)
   H+ + Menaquinone 8 + Nicotinamide adenine dinucleotide phosphate - reduced -> Menaquinol 8 + Nicotinamide adenine dinucleotide phosphate  (cytosol)
   Genes: CL_bin_8_GM000690
   Rhea 29115, 29116; MetaNetX MNXR101892

4. Thioredoxin reductase (NADPH), EC 1.6.4.5, 1.8.1.9
   H+ + Nicotinamide adenine dinucleotide phosphate - reduced + Oxidized thioredoxin -> Nicotinamide adenine dinucleotide phosphate + Reduced thioredoxin  (cytosol)
   KEGG R02016; MetaNetX MNXR104766

5. NADH dehydrogenase (menaquinone-8 & 3 protons) (periplasm), EC 1.6.5.3
   4 H+ [cytosol] + Menaquinone 8 [cytosol] + Nicotinamide adenine dinucleotide - reduced [cytosol] -> 3 H+ [periplasm] + Menaquinol 8 [cytosol] + Nicotinamide adenine dinucleotide [cytosol]

Genes: CL_bin_8_GM000837, CL_bin_8_GM001611, CL_bin_8_GM000884, CL_bin_8_GM000886, CL_bin_8_GM000887, CL_bin_8_GM000690

Subsystem: Oxidative Phosphorylation